One subsystem of 459 (emmaatlls/git_repository_emma), a genome-scale metabolic model of an organism or community that the file does not name: 113 reactions and 14 genes.
The model file names no subsystems; reactions are grouped by the subsystem or pathway that their identifiers have in BiGG, VMH, KEGG or MetaCyc, so a group may be only a fragment of its pathway.

reaction | equation | compartment | EC | gene rule | PMID
3-methylbutanoic acid transport via diffusion (extracellular to periplasm) | 3-Methylbutanoic acid [extracellular space] ⇌ 3-Methylbutanoic acid [periplasm] | several | - | FOINLA_00229 or FOINLA_00522 | -
4-hydroxybenzaldehyde transport via diffusion (extracellular to periplasm) | 4-Hydroxybenzaldehyde [extracellular space] ⇌ 4-Hydroxybenzaldehyde [periplasm] | several | - | FOINLA_00229 or FOINLA_00522 | -
4-Hydroxybenzoate transport (extracellular) | 4-Hydroxybenzoate [extracellular space] ⇌ 4-Hydroxybenzoate [periplasm] | several | - | FOINLA_00229 or FOINLA_00522 | -
Arsenate transporter (extracellular to periplasm) | Arsenate [extracellular space] ⇌ Arsenate [periplasm] | several | - | FOINLA_00229 or FOINLA_00522 | -
Benzoate transport via diffusion (extracellular to periplasm) | Benzoate [extracellular space] ⇌ Benzoate [periplasm] | several | - | FOINLA_00229 or FOINLA_00522 | -
Chloramphenicol transport via TolC system | Chloramphenicol [periplasm] + H+ [periplasm] → Chloramphenicol [extracellular space] + H+ [cytosol] | several | - | (FOINLA_02718 and FOINLA_02719) or (FOINLA_04547 and FOINLA_04548) or (FOINLA_02718 and FOINLA_02719 and FOINLA_04217) | -
Co transport via diffusion (extracellular to periplasm) | Carbon monoxide [extracellular space] ⇌ Carbon monoxide [periplasm] | several | - | none (spontaneous) | -
Cupper transport via ton system  extracellular | Copper [extracellular space] + H+ [periplasm] → Copper [periplasm] + H+ [cytosol] | several | - | FOINLA_04214 and FOINLA_04215 and FOINLA_05474 | -
Fatty acid (dodecanoate) transport via facilitated irreversible diffusion (extracellular to periplasm) | Dodecanoate (n-C12:0) [extracellular space] → Dodecanoate (n-C12:0) [periplasm] | several | - | FOINLA_04221 | -
Doxorubicin transport via TolC system | Doxorubicin [periplasm] + H+ [periplasm] → Doxorubicin [extracellular space] + H+ [cytosol] | several | - | FOINLA_02718 and FOINLA_02719 and FOINLA_04217 | -
Ferric-dicitrate transport via ton system (extracellular) | Fe(III)dicitrate [extracellular space] + H+ [periplasm] → Fe(III)dicitrate [periplasm] + H+ [cytosol] | several | - | (FOINLA_01949 and FOINLA_04215) or (FOINLA_04214 and FOINLA_04215 and FOINLA_05474) | -
Fe-enterobactin transport via ton system (extracellular) | Fe-enterobactin [extracellular space] + H+ [periplasm] → Fe-enterobactin [periplasm] + H+ [cytosol] | several | - | (FOINLA_01948 and FOINLA_01949) or (FOINLA_01949 and FOINLA_04215) or (FOINLA_04214 and FOINLA_04215 and FOINLA_05474) | -
Fusidic acid transport via TolC system | Fusidic acid [periplasm] + H+ [periplasm] → Fusidic acid [extracellular space] + H+ [cytosol] | several | - | FOINLA_02718 and FOINLA_02719 and FOINLA_04217 | -
Guanine transport via diffusion (extracellular to periplasm) | Guanine [extracellular space] ⇌ Guanine [periplasm] | several | - | FOINLA_00229 or FOINLA_00522 | -
Hexadecanoate transport via facilitated irreversible diffusion (extracellular to periplasm) | Hexadecanoate (n-C16:0) [extracellular space] → Hexadecanoate (n-C16:0) [periplasm] | several | - | FOINLA_04221 | -
Hexadecenoate transport via facilitated irreversible diffusion (extracellular to periplasm) | Hexadecenoate (n-C16:1) [extracellular space] → Hexadecenoate (n-C16:1) [periplasm] | several | - | FOINLA_04221 | -
Isobutyrate transport via diffusion (extracellular to periplasm) | Isobutyrate [extracellular space] ⇌ Isobutyrate [periplasm] | several | - | FOINLA_00229 or FOINLA_00522 | -
L-cysteate transport via ABC system  (extracellular to periplasm) | L-Cysteate [extracellular space] ⇌ L-Cysteate [periplasm] | several | - | FOINLA_00229 or FOINLA_00522 | -
Octadecanoate transport via facilitated irreversible diffusion (extracellular to periplasm) | Octadecanoate (n-C18:0) [extracellular space] → Octadecanoate (n-C18:0) [periplasm] | several | - | FOINLA_04221 | -
Octadecenoate (n-C18:1) transport via facilitated irreversible diffusion (extracellular to periplasm) | Octadecenoate (n-C18:1) [extracellular space] → Octadecenoate (n-C18:1) [periplasm] | several | - | FOINLA_04221 | -
Oxalate:Formate antiporter (extracellular to periplasm) | Oxalate [extracellular space] ⇌ Oxalate [periplasm] | several | - | FOINLA_00229 or FOINLA_00522 | -
Heme ton dependend transport system  extracellular to periplasm | H+ [periplasm] + Protoheme [extracellular space] → H+ [cytosol] + Protoheme [periplasm] | several | - | FOINLA_04214 and FOINLA_04215 and FOINLA_05474 and FOINLA_07262 | -
Propanol transport via diffusion (extracellular to periplasm) | 1-Propanol [extracellular space] ⇌ 1-Propanol [periplasm] | several | - | FOINLA_00229 or FOINLA_00522 | -
Pentanoate transport via diffusion (extracellular to periplasm) | Pentanoate [extracellular space] ⇌ Pentanoate [periplasm] | several | - | FOINLA_00229 or FOINLA_00522 | -
Salmochelin S4 Fe III transport via ton system extracellular | H+ [periplasm] + Salmochelin-S4-Fe-III [extracellular space] → H+ [cytosol] + Salmochelin-S4-Fe-III [periplasm] | several | - | FOINLA_01949 and FOINLA_04215 | -
Siroheme ton dependend transport system  extracellular to periplasm | H+ [periplasm] + Siroheme [extracellular space] → H+ [cytosol] + Siroheme [periplasm] | several | - | FOINLA_04214 and FOINLA_04215 and FOINLA_05474 and FOINLA_07262 | -
Toluene  outer membrane porin transport | Toluene [extracellular space] ⇌ Toluene [periplasm] | several | - | FOINLA_00229 or FOINLA_00522 | -
Tetradecanoate transport via facilitated irreversible diffusion (extracellular to periplasm) | Tetradecanoate (n-C14:0) [extracellular space] → Tetradecanoate (n-C14:0) [periplasm] | several | - | FOINLA_04221 | -
Tetradecenoate transport via facilitated irreversible diffusion (extracellular to periplasm) | Tetradecenoate (n-C14:1) [extracellular space] → Tetradecenoate (n-C14:1) [periplasm] | several | - | FOINLA_04221 | -
Tetracycline transport via TolC system | H+ [periplasm] + Tetracycline [periplasm] → H+ [cytosol] + Tetracycline [extracellular space] | several | - | (FOINLA_02718 and FOINLA_02719) or (FOINLA_04547 and FOINLA_04548) or (FOINLA_02718 and FOINLA_02719 and FOINLA_04217) | -
Novobiocin transport via diffusion (extracellular to periplasm) | Novobiocin [extracellular space] ⇌ Novobiocin [periplasm] | several | - | none (spontaneous) | -
Novobiocin transport via TolC system | H+ [periplasm] + Novobiocin [periplasm] → H+ [cytosol] + Novobiocin [extracellular space] | several | - | FOINLA_02718 and FOINLA_02719 and FOINLA_04217 | -
Boundary reactions, extracellular space, both ways: 2,5-diketo-D-gluconate; 2-Dehydro-D-gluconate; 3,4-Dihydroxy-trans-cinnamate; 4 Oxopentanoate; 5-Aminopentanoate; Adenosine; L alaninylhistidine; L alaninylleucine; L alaninylthreonine; L alaninyltryptophan; Ampicillin; Beta alanylL alanine; Beta alanyl beta alanine; Beta alanylL glycine; Beta alanylL leucine; Beta Alaninamide; L-Carnosine; Catechol; Trans-Cinnamate; Creatinine; D Leucine; D-Lysine; N,N-Dimethylglycine; Dimethyl sulfone; D Tyrosine; D Valine; L Ectoine; Ferulate; L glycinylglutamine; L glycinylglutamate; Glycylglycine; L Glycinylmethionine; Glycylphenylalanine; L glycinylserine; Bicarbonate; L histidinylglycine; L histidinylhistidine; Inosine; Leucylleucine; M-Xylene; Pentanesulfonate; P-methyltoluene; Uridine.
Boundary reactions, extracellular space, leaves the system: 6 acetylthiohexanoic acid; Heptanoate; Linoleic acid (all cis C18:2) n-6; Maltohexaose; Maltose; Nonanoate; 10 Phenyldecanoic acid; 7 Phenylheptanoic acid; 6 Phenylhexanoic acid; 9 Phenylnonanoic acid; 8 Phenyloctanoic acid; 5 phenylvaleric acid; Petroselaidic acid; 2 4 6 Trinitrotoluene.
Boundary reactions, periplasm, both ways: 3 Hydroxy 4 acetylthiobutanoic acid; Indole 3 acetate; 3 hydroxydecanoic acid; 3 Hydroxy 4Z decenic acid; 3 Hydroxydodecanoic acid; 3 Hydroxydodecanoic 6 en acid; 3 Hydroxytetradecanoic acid; 3 hydroxy 5Z tetradecenic acid; 3 hydroxy cis myristol 7 en; 3 hydroxy 5Z 8Z tetradecedienic acid; 3 Hydroxyhexadecanoic acid; 3 hydroxyhexanoic acid; 3 hydroxyheptanoic acid; 3 hydroxyoctanoic acid; 3 hydroxynonanoic acid; 3 Hydroxy 10 phenyldecanoic acid; 3 Hydroxyphenylbutanoic acid; 3 Hydroxy 5 phenylpentanoic acic; 3 Hydroxy 6 phenylhexanoic acid; 3 Hydroxy 7 phenylheptanoic acid; 3 Hydroxy 8 phenyloctanoic acid; 3 Hydroxy 9 phenylnonanoic acid; 3 Hydroxy 4 acetylthiobutanoic acid; 3 Hydroxy 6acetylthiohexanoic acid.

Subsystem: Transport, Outer Membrane